# Integrated stress response (ISR) signaling pathway - Microbacterium sp. 1.5R
KEGG pathway micr04156
Organism: Microbacterium sp. 1.5R (Prokaryotes > Bacteria > Actinomycetota > Microbacterium)
The steps and any description are KEGG's general ones. This genome's genes are matched to them by orthology.
Class: Cellular Processes > Cell growth and death

[Genes]
  BMW26_12855: HSP90 family protein [K04079]
  BMW26_03955: tRNA-Met [K14230]
  BMW26_05850: tRNA-Met [K14230]
  BMW26_08180: tRNA-Met [K14230]
  BMW26_16280: molecular chaperone DnaK [K04043]
  BMW26_12235: chaperonin GroL [K04077; EC 5.6.1.7]
